One subsystem of AGORA2 Erysipelotrichaceae nov ERR1022369, a genome-scale metabolic model of Erysipelotrichaceae nov ERR1022369, version 2.01: 29 reactions and 64 genes.

- H2O + Salicin 6-phosphate => 2-(Hydroxymethyl)phenol + D-Glucose 6-phosphate in the cytosol. 6-phospho-beta-glucosidase (EC 3.2.1.86), encoded by ERR1022369.contigs.RAST.CDS.3783 or ERR1022369.contigs.RAST.CDS.1170 or ERR1022369.contigs.RAST.CDS.1171 or ERR1022369.contigs.RAST.CDS.2183 or ERR1022369.contigs.RAST.CDS.4082 or ERR1022369.contigs.RAST.CDS.475 or ERR1022369.contigs.RAST.CDS.728 or ERR1022369.contigs.RAST.CDS.2643 or ERR1022369.contigs.RAST.CDS.4604 or ERR1022369.contigs.RAST.CDS.3134 or ERR1022369.contigs.RAST.CDS.2185 or ERR1022369.contigs.RAST.CDS.2059 or ERR1022369.contigs.RAST.CDS.3143 or ERR1022369.contigs.RAST.CDS.817 or ERR1022369.contigs.RAST.CDS.295 or ERR1022369.contigs.RAST.CDS.2641 or ERR1022369.contigs.RAST.CDS.2681 or ERR1022369.contigs.RAST.CDS.2642 or ERR1022369.contigs.RAST.CDS.2391.
- D-Glucose 6-phosphate <=> beta-D-glucose 6-phosphate in the cytosol. alpha-D-Glucose 6-phosphate ketol-isomerase (EC 5.3.1.9), encoded by ERR1022369.contigs.RAST.CDS.3085 or ERR1022369.contigs.RAST.CDS.3801 or ERR1022369.contigs.RAST.CDS.2739.
- beta-D-glucose 6-phosphate <=> D-Fructose 6-phosphate in the cytosol. beta-D-Glucose 6-phosphate ketol-isomerase (EC 5.3.1.9), encoded by ERR1022369.contigs.RAST.CDS.3085 or ERR1022369.contigs.RAST.CDS.3801 or ERR1022369.contigs.RAST.CDS.2739.
- ATP + D-Fructose 6-phosphate => ADP + D-Fructose 1,6-bisphosphate + H+ in the cytosol. Phosphofructokinase (EC 2.7.1.11), encoded by ERR1022369.contigs.RAST.CDS.3996 or ERR1022369.contigs.RAST.CDS.2459.
- D-Fructose 1,6-bisphosphate <=> Dihydroxyacetone phosphate + Glyceraldehyde 3-phosphate in the cytosol. Fructose-Bisphosphate Aldolase (EC 4.1.2.13), encoded by (ERR1022369.contigs.RAST.CDS.2649 or ERR1022369.contigs.RAST.CDS.2773 or ERR1022369.contigs.RAST.CDS.225 or ERR1022369.contigs.RAST.CDS.2650 or ERR1022369.contigs.RAST.CDS.4562 or ERR1022369.contigs.RAST.CDS.555 or ERR1022369.contigs.RAST.CDS.4088 or ERR1022369.contigs.RAST.CDS.4100 or ERR1022369.contigs.RAST.CDS.845 or ERR1022369.contigs.RAST.CDS.1685 or ERR1022369.contigs.RAST.CDS.797 or ERR1022369.contigs.RAST.CDS.815 or ERR1022369.contigs.RAST.CDS.4184 or ERR1022369.contigs.RAST.CDS.3942) or ERR1022369.contigs.RAST.CDS.1410.
- Dihydroxyacetone phosphate <=> Glyceraldehyde 3-phosphate in the cytosol. Triose-Phosphate Isomerase (EC 5.3.1.1), encoded by ERR1022369.contigs.RAST.CDS.118.
- Glyceraldehyde 3-phosphate + NAD+ + phosphate <=> 3-Phospho-D-glyceroyl phosphate + H+ + NADH in the cytosol. Glyceraldehyde-3-Phosphate Dehydrogenase (EC 1.2.1.12, 1.2.1.59), encoded by ERR1022369.contigs.RAST.CDS.1100.
- 3-Phospho-D-glycerate + ATP <=> 3-Phospho-D-glyceroyl phosphate + ADP in the cytosol. Phosphoglycerate Kinase (EC 2.7.2.3), encoded by ERR1022369.contigs.RAST.CDS.117.
- D-Glucose 6-phosphate <=> D-Fructose 6-phosphate in the cytosol. Glucose-6-Phosphate Isomerase (EC 5.3.1.9), encoded by ERR1022369.contigs.RAST.CDS.3085 or ERR1022369.contigs.RAST.CDS.3801 or ERR1022369.contigs.RAST.CDS.2739.
- beta D-Glucose 1-phosphate <=> beta-D-glucose 6-phosphate in the cytosol. phosphoglucomutase (EC 5.4.2.2), encoded by ERR1022369.contigs.RAST.CDS.2704.
- D-Glucose 1-phosphate <=> D-Glucose 6-phosphate in the cytosol. Phosphoglucomutase (EC 5.4.2.2, 5.4.2.5, 5.4.2.8), no gene assigned.
- H2O + Salicin 6-phosphate => 2-(Hydroxymethyl)phenol + beta-D-glucose 6-phosphate in the cytosol. Salicin 6 phosphate glucohydrolase (EC 3.2.1.86), encoded by ERR1022369.contigs.RAST.CDS.4082 or ERR1022369.contigs.RAST.CDS.475 or ERR1022369.contigs.RAST.CDS.2183 or ERR1022369.contigs.RAST.CDS.1171 or ERR1022369.contigs.RAST.CDS.1170 or ERR1022369.contigs.RAST.CDS.3783 or ERR1022369.contigs.RAST.CDS.728 or ERR1022369.contigs.RAST.CDS.2641 or ERR1022369.contigs.RAST.CDS.3134 or ERR1022369.contigs.RAST.CDS.2059 or ERR1022369.contigs.RAST.CDS.2185 or ERR1022369.contigs.RAST.CDS.817 or ERR1022369.contigs.RAST.CDS.3143 or ERR1022369.contigs.RAST.CDS.295 or ERR1022369.contigs.RAST.CDS.2643 or ERR1022369.contigs.RAST.CDS.4604 or ERR1022369.contigs.RAST.CDS.2642 or ERR1022369.contigs.RAST.CDS.2391 or ERR1022369.contigs.RAST.CDS.2681.
- Arbutin 6-phosphate + H2O => D-Glucose 6-phosphate + Hydroquinone in the cytosol. Arbutin 6-phosphate glucohydrolase (EC 3.2.1.86), encoded by ERR1022369.contigs.RAST.CDS.728 or ERR1022369.contigs.RAST.CDS.2183 or ERR1022369.contigs.RAST.CDS.1171 or ERR1022369.contigs.RAST.CDS.4082 or ERR1022369.contigs.RAST.CDS.475 or ERR1022369.contigs.RAST.CDS.3783 or ERR1022369.contigs.RAST.CDS.1170 or ERR1022369.contigs.RAST.CDS.2681 or ERR1022369.contigs.RAST.CDS.2642 or ERR1022369.contigs.RAST.CDS.2391 or ERR1022369.contigs.RAST.CDS.2641 or ERR1022369.contigs.RAST.CDS.2643 or ERR1022369.contigs.RAST.CDS.4604 or ERR1022369.contigs.RAST.CDS.3134 or ERR1022369.contigs.RAST.CDS.2185 or ERR1022369.contigs.RAST.CDS.2059 or ERR1022369.contigs.RAST.CDS.3143 or ERR1022369.contigs.RAST.CDS.295 or ERR1022369.contigs.RAST.CDS.817.
- Arbutin 6-phosphate + H2O => beta-D-glucose 6-phosphate + Hydroquinone in the cytosol. Arbutin 6-phosphate glucohydrolase (EC 3.2.1.86), encoded by ERR1022369.contigs.RAST.CDS.1171 or ERR1022369.contigs.RAST.CDS.2183 or ERR1022369.contigs.RAST.CDS.4082 or ERR1022369.contigs.RAST.CDS.475 or ERR1022369.contigs.RAST.CDS.3783 or ERR1022369.contigs.RAST.CDS.1170 or ERR1022369.contigs.RAST.CDS.728 or ERR1022369.contigs.RAST.CDS.2641 or ERR1022369.contigs.RAST.CDS.2643 or ERR1022369.contigs.RAST.CDS.4604 or ERR1022369.contigs.RAST.CDS.3134 or ERR1022369.contigs.RAST.CDS.2185 or ERR1022369.contigs.RAST.CDS.2059 or ERR1022369.contigs.RAST.CDS.3143 or ERR1022369.contigs.RAST.CDS.817 or ERR1022369.contigs.RAST.CDS.295 or ERR1022369.contigs.RAST.CDS.2681 or ERR1022369.contigs.RAST.CDS.2642 or ERR1022369.contigs.RAST.CDS.2391.
- Ethanol + NAD+ <=> Acetaldehyde + H+ + NADH in the cytosol. alcohol dehydrogenase (ethanol) (EC 1.1.1.1, 1.1.1.71), encoded by ERR1022369.contigs.RAST.CDS.2771 or ERR1022369.contigs.RAST.CDS.2116 or ERR1022369.contigs.RAST.CDS.816 or ERR1022369.contigs.RAST.CDS.1679.
- Acetaldehyde + H2O + NAD+ => Acetate + 2 H+ + NADH in the cytosol. Aldehyde Dehydrogenase (Acetaldehyde, NAD) (EC 1.2.1.3, 1.2.1.5), encoded by ERR1022369.contigs.RAST.CDS.3430.
- 6-Phospho-beta-D-glucosyl-(1,4)-D-glucose + H2O => D-Glucose 6-phosphate + D-glucose in the cytosol. 6-phospho-beta-glucosidase (EC 3.2.1.86), encoded by ERR1022369.contigs.RAST.CDS.2183 or ERR1022369.contigs.RAST.CDS.1171 or ERR1022369.contigs.RAST.CDS.4082 or ERR1022369.contigs.RAST.CDS.475 or ERR1022369.contigs.RAST.CDS.3783 or ERR1022369.contigs.RAST.CDS.1170 or ERR1022369.contigs.RAST.CDS.728 or ERR1022369.contigs.RAST.CDS.2641 or ERR1022369.contigs.RAST.CDS.2643 or ERR1022369.contigs.RAST.CDS.4604 or ERR1022369.contigs.RAST.CDS.3134 or ERR1022369.contigs.RAST.CDS.2185 or ERR1022369.contigs.RAST.CDS.2059 or ERR1022369.contigs.RAST.CDS.3143 or ERR1022369.contigs.RAST.CDS.295 or ERR1022369.contigs.RAST.CDS.817 or ERR1022369.contigs.RAST.CDS.2681 or ERR1022369.contigs.RAST.CDS.2642 or ERR1022369.contigs.RAST.CDS.2391.
- ATP + D-glucose => ADP + D-Glucose 6-phosphate + H+ in the cytosol. Hexokinase (D-Glucose:ATP) (EC 2.7.1.1, 2.7.1.2), encoded by ERR1022369.contigs.RAST.CDS.4009 or ERR1022369.contigs.RAST.CDS.2644.
- D-Glycerate 2-phosphate <=> H2O + Phosphoenolpyruvate in the cytosol. Enolase (EC 4.2.1.11), encoded by ERR1022369.contigs.RAST.CDS.1114.
- ADP + H+ + Phosphoenolpyruvate => ATP + Pyruvate in the cytosol. Pyruvate Kinase (EC 2.7.1.40), encoded by ERR1022369.contigs.RAST.CDS.3997 or ERR1022369.contigs.RAST.CDS.3671.
- L-lactate + NAD+ <=> H+ + NADH + Pyruvate in the cytosol. L-Lactate Dehydrogenase (EC 1.1.1.27), encoded by ERR1022369.contigs.RAST.CDS.2566 or ERR1022369.contigs.RAST.CDS.1708 or ERR1022369.contigs.RAST.CDS.1707.
- ATP + phosphate + Pyruvate => AMP + H+ + Phosphoenolpyruvate + Diphosphate in the cytosol. Pyruvate,phosphate dikinase. (EC 2.7.9.1), encoded by ERR1022369.contigs.RAST.CDS.3805.
- ATP + D-Fructose 1-phosphate => ADP + D-Fructose 1,6-bisphosphate + H+ in the cytosol. fructose-1-phosphate kinase (EC 2.7.1.56), encoded by (ERR1022369.contigs.RAST.CDS.3115 or ERR1022369.contigs.RAST.CDS.4444) and unknown gene.
- ATP + D-Glucose 1-phosphate + H+ => ADP alpha-D-glucoside(2-) + Diphosphate in the cytosol. glucose-1-phosphate adenylyltransferase (EC 2.7.7.27), encoded by ERR1022369.contigs.RAST.CDS.1314 and ERR1022369.contigs.RAST.CDS.1313.
- ATP + beta D-glucose => ADP + beta-D-glucose 6-phosphate + H+ in the cytosol. ATPD-glucose 6-phosphotransferase (EC 2.7.1.1), encoded by ERR1022369.contigs.RAST.CDS.4009 or ERR1022369.contigs.RAST.CDS.2644.
- dihydrolipoamide + NAD+ => H+ + lipoamide + NADH in the cytosol. pyruvate dehydrogenase (dihydrolipoamide dehydrogenase) (EC 1.8.1.4), encoded by ERR1022369.contigs.RAST.CDS.2626.
- ATP + D-Tagatose 6-phosphate => ADP + H+ + D-Tagatose 1,6-biphosphate in the cytosol. Phosphofructokinase (EC 2.7.1.11), encoded by ((ERR1022369.contigs.RAST.CDS.3115 or ERR1022369.contigs.RAST.CDS.4444) and unknown gene) or (ERR1022369.contigs.RAST.CDS.3996 or ERR1022369.contigs.RAST.CDS.2459).
- D-Glycerate 2-phosphate <=> 3-Phospho-D-glycerate in the cytosol. Phosphoglycerate Mutase (EC 5.4.2.1, 5.4.2.11, 5.4.2.12), encoded by ERR1022369.contigs.RAST.CDS.3843 or ERR1022369.contigs.RAST.CDS.2639.
- D-Glyceraldehyde + H2O + NAD+ <=> D-glycerate + 2 H+ + NADH in the cytosol. D-Glyceraldehyde:NAD+ Oxidoreductase Ec:1.2.1.3, encoded by ERR1022369.contigs.RAST.CDS.3430.

Subsystem: Glycolysis/gluconeogenesis